Drug metabolism - other enzymes in an organism or community that the file does not name
Subsystem of iAB965 (AJBones/PhD-Models), a genome-scale metabolic model of an organism or community that the file does not name. It holds 10 reactions and 13 genes.

- 5,6-Dihydro-5-fluorouracil + H2O -> alpha-Fluoro-beta-ureidopropionic acid + 2 H+ in the cytoplasm. 5,6-dihydro-5-fluorouracil amidohydrolase, encoded by gp_Cbei___ONE____NINE____FOUR____TWO__ or gp_Cbei___ONE____NINE____SEVEN____ZERO__.
- 5-Deoxy-5-fluorocytidine + 3 H+ + H2O -> 5-Deoxy-5-fluorouridine + Ammonium in the cytoplasm. 5'-deoxy-5-fluorocytidine aminohydrolase, encoded by gp_Cbei___THREE____ONE____TWO____EIGHT__ or gp_Cbei___THREE____FOUR____THREE____FOUR__.
- 5-FU + 3 H+ + 5-Phospho-alpha-D-ribose 1-diphosphate <-> 5-Fluorouridine monophosphate + Diphosphate in the cytoplasm. 5-fluorouridine monophosphate:diphosphate, encoded by gp_Cbei___ONE____ZERO____ZERO____SIX__.
- 6-Methylmercaptopurine + H+ + 5-Phospho-alpha-D-ribose 1-diphosphate -> 6-Methylthiopurine 5-monophosphate ribonucleotide + Diphosphate in the cytoplasm. 6-methylthiopurine 5'-monophosphate ribonucleotide:diphosphate, encoded by gp_Cbei___ZERO____ZERO____NINE____NINE__ or gp_Cbei___FOUR____TWO____TWO____EIGHT__.
- 5-FU + 4 H+ + alpha-D-Ribose 1-phosphate -> 5-Fluorouridine + Phosphate in the cytoplasm. 5-fluorouridine:phosphate alpha-D-ribosyltransferase, encoded by gp_Cbei___THREE____ONE____TWO____NINE__.
- 5-Fluorouridine + ATP -> 5-Fluorouridine monophosphate + ADP + 2 H+ in the cytoplasm. ATP:5-fluorouridine 5'-phosphotransferase, encoded by gp_Cbei___TWO____EIGHT____FIVE____SIX__ or gp_Cbei___FOUR____FIVE____ONE____TWO__.
- 5-Phospho-alpha-D-ribose 1-diphosphate + Thioguanine -> 6-Thioguanosine monophosphate + H+ + Diphosphate in the cytoplasm. 6-thioguanosine monophosphate:diphosphate, encoded by gp_Cbei___ZERO____ZERO____NINE____NINE__ or gp_Cbei___FOUR____TWO____TWO____EIGHT__.
- 2 H+ + 6-Mercaptopurine + 5-Phospho-alpha-D-ribose 1-diphosphate -> 6-Thioinosine-5-monophosphate + Diphosphate in the cytoplasm. 6-thioinosine 5'-monophosphate:diphosphate, encoded by gp_Cbei___ZERO____ZERO____NINE____NINE__ or gp_Cbei___FOUR____TWO____TWO____EIGHT__.
- 6-Thioinosine-5-monophosphate + H2O + NAD+ -> 6-Thioxanthine 5-monophosphate + 3 H+ + NADH in the cytoplasm. 6-thioinosine 5'-monophosphate:NAD+ oxidoreductase, encoded by gp_Cbei___ZERO____THREE____THREE____ONE__ or gp_Cbei___TWO____ONE____ONE____FOUR__.
- 6-Thioxanthine 5-monophosphate + ATP + L-Glutamine + H2O -> 6-Thioguanosine monophosphate + AMP + L-Glutamate + 2 H+ + Diphosphate in the cytoplasm. 6-thioxanthine 5'-monophosphate:L-glutamine amido-ligase, encoded by gp_Cbei___ZERO____THREE____THREE____TWO__.

Genes: gp_Cbei___ONE____NINE____FOUR____TWO__, gp_Cbei___ONE____NINE____SEVEN____ZERO__, gp_Cbei___THREE____ONE____TWO____EIGHT__, gp_Cbei___THREE____FOUR____THREE____FOUR__, gp_Cbei___ONE____ZERO____ZERO____SIX__, gp_Cbei___TWO____EIGHT____FIVE____SIX__, gp_Cbei___FOUR____FIVE____ONE____TWO__, gp_Cbei___ZERO____ZERO____NINE____NINE__, gp_Cbei___FOUR____TWO____TWO____EIGHT__, gp_Cbei___THREE____ONE____TWO____NINE__, gp_Cbei___ZERO____THREE____THREE____ONE__, gp_Cbei___TWO____ONE____ONE____FOUR__, gp_Cbei___ZERO____THREE____THREE____TWO__